Sulfur cycle - Edaphobacter sp. 12200R-103
KEGG pathway eda01320
Organism: Edaphobacter sp. 12200R-103 (Prokaryotes > Bacteria > Acidobacteriota > Edaphobacter)
Derived from the reference map by orthology, which does not show that the pathway is active here.
Class: Pathway map

Assimilatory sulfate reduction, sulfate => H2S (module M00176, partly present):
1. Sulfate => Adenylyl sulfate. ATP + Sulfate <=> Diphosphate + Adenylyl sulfate (R00529, EC 2.7.7.4). Catalysed by sulfate adenylyltransferase subunit 1: cysN (GWR55_09295); sulfate adenylyltransferase subunit 2: cysD (GWR55_09300).
2. Adenylyl sulfate => 3'-Phosphoadenylyl sulfate. Reaction R00509. No gene is listed for this step.
3. 3'-Phosphoadenylyl sulfate => Sulfite. Thioredoxin + 3'-Phosphoadenylyl sulfate <=> Thioredoxin disulfide + Sulfite + Adenosine 3',5'-bisphosphate (R02021, EC 1.8.4.8). Catalysed by phosphoadenosine phosphosulfate reductase: GWR55_09290.
4. Sulfite => Hydrogen sulfide. Hydrogen sulfide + 3 NADP+ + 3 H2O <=> Sulfite + 3 NADPH + 3 H+ (R00858, EC 1.8.1.2). Catalysed by sulfite reductase (NADPH) flavoprotein alpha-component: GWR55_02440, GWR55_03180. Alternatively: Hydrogen sulfide + 6 Oxidized ferredoxin + 3 H2O <=> Sulfite + 6 Reduced ferredoxin + 6 H+ (R00859, EC 1.8.7.1). Catalysed by sulfite reductase (ferredoxin): cobG (GWR55_03115).

Further reactions:
- Hydrogen sulfide => L-Cysteine. O-Acetyl-L-serine + Hydrogen sulfide <=> L-Cysteine + Acetate (R00897, EC 2.5.1.47). Catalysed by cysteine synthase: GWR55_12665.
